EaedisUSNM41457 (maureencarey/paradigm): Lipids
Organism: an organism or community that the file does not name
3 reactions and 2 genes.
The model file names no subsystems; reactions are grouped by the subsystem or pathway that their identifiers have in BiGG, VMH, KEGG or MetaCyc, so a group may be only a fragment of its pathway.

1. Acetyl CoA C acyltransferase  decanoyl CoA (ACACT5r_1), EC 2.3.1.16
   Acetyl-CoA + Decanoyl CoA => 3-Oxododecanoyl-CoA + CoA  (cytoplasm)
   Genes: EDEG_03900-t26_1-p1

2. Acetyl CoA C acyltransferase  dodecanoyl CoA (ACACT6r_1)
   Acetyl-CoA + Dodecanoyl CoA n C120CoA => 3-Oxotetradecanoyl-CoA + CoA  (cytoplasm)
   Genes: EDEG_03900-t26_1-p1

3. Di trans poly cis Decaprenyl diphosphateisopentenyl diphosphate undecaprenylcistransferase (IPDPUPT)
   7 Isopentenyl diphosphate + Trans trans cis Geranylgeranyl pyrophosphate => Di trans poly cis Undecaprenyl diphosphate + 7 Diphosphate  (cytoplasm)
   Genes: EDEG_00372-t26_1-p1

Genes: EDEG_03900-t26_1-p1, EDEG_00372-t26_1-p1